metaCycRxns (SysBioChalmers/RAVEN): D-galactose degradation IV
Organism: an organism or community that the file does not name
3 reactions.

- Dulcose + NAD <=> (2R,4R,5S)-1,2,4,5,6-pentahydroxyhexan-3-one + NADH + H+. D-galactitol dehydrogenase, no gene assigned. PMID 21212945.
- (2R,4R,5S)-1,2,4,5,6-pentahydroxyhexan-3-one + NADPH + H+ <=> NADP + Sorbitol. L-xylo-3-hexulose reductase, no gene assigned. PMID 22654107.
- Dulcose + NADP <=> Galactose + NADPH + H+. D-Galactose:NADP+ 1-oxidoreductase (EC 1.1.1.21), no gene assigned. PMID 21212945.